One subsystem of Lactobacillus paracasei subsp. paracasei Lpp122 (Tjmoutinho/Lactobacillus), a genome-scale metabolic model of Lacticaseibacillus paracasei subsp. paracasei Lpp122: 3 reactions and 5 genes.
The model file names no subsystems; reactions are grouped by the subsystem or pathway that their identifiers have in BiGG, VMH, KEGG or MetaCyc, so a group may be only a fragment of its pathway.

1. ATP:D-fructose-6-phosphate 1-phosphotransferase, EC 2.7.1.11
   ATP + D-fructose-6-phosphate ⇌ ADP + H+ + D-fructose-1,6-bisphosphate  (cytosol)
   Genes: 1256218_._3_._peg_._324 or 1256218_._3_._peg_._1080

2. D-Fructose-1,6-bisphosphate 1-phosphohydrolase, EC 3.1.3.11
   H2O + D-fructose-1,6-bisphosphate → Phosphate + D-fructose-6-phosphate  (cytosol)
   Genes: 1256218_._3_._peg_._1633 or 1256218_._3_._peg_._1079

3. D-fructose-1,6-bisphosphate D-glyceraldehyde-3-phosphate-lyase (glycerone-phosphate-forming), EC 4.1.2.13
   D-fructose-1,6-bisphosphate ⇌ Glycerone-phosphate + Glyceraldehyde3-phosphate  (cytosol)
   Genes: 1256218_._3_._peg_._1031

Subsystem: Methane metabolism